MetaCyc:urea cycle in an organism or community that the file does not name
Subsystem of Model Exported from COBRA Toolbox (emilpaulitz/PCM), a genome-scale metabolic model of an organism or community that the file does not name. It holds 9 reactions and 6 genes.

- 2 Adenosine 5-triphosphate + Bicarbonate + Ammonia + 5.90822 prot_G00268 → 2 Adenosine 5-diphosphate + Orthophosphate + 2 H+, proton + Carbamoyl phosphate in the chloroplast. rxn07456 (EC 6.3.5.5), encoded by ATBay_0_1G36850. Rhea 18029, 18030; KEGG R07641; MetaNetX MNXR96486.
- L-Arginine + 2 H+, proton + Fumarate + 0.00456731 prot_G01418 → N-(L-Arginino)succinate in the chloroplast. 2-(Nomega-L-arginino)succinate arginine-lyase (fumarate-forming) (reversible) (EC 4.3.2.1), encoded by ATBay_0_5G19140. Rhea 24020, 24021; KEGG R01086; MetaNetX MNXR138059.
- N-(L-Arginino)succinate + 0.00456731 prot_G01418 → L-Arginine + 2 H+, proton + Fumarate in the chloroplast. 2-(Nomega-L-arginino)succinate arginine-lyase (fumarate-forming) (EC 4.3.2.1), encoded by ATBay_0_5G19140. Rhea 24020, 24021; KEGG R01086; MetaNetX MNXR138059.
- H2O, water + L-Arginine + 0.00931979 prot_Q9ZPF5 → L-Ornithine + Urea in the chloroplast. L-arginine amidinohydrolase (EC 3.5.3.1), encoded by At4g08870. Rhea 20569, 20570; KEGG R00551; MetaNetX MNXR95945. Imported from aragem model, gpr from Uniprot
- L-Ornithine + Urea + 0.00931979 prot_Q9ZPF5 → H2O, water + L-Arginine in the chloroplast. L-arginine amidinohydrolase (reversible) (EC 3.5.3.1), encoded by At4g08870. Rhea 20569, 20570; KEGG R00551; MetaNetX MNXR95945. Imported from aragem model, gpr from Uniprot
- L-Ornithine + Carbamoyl phosphate + 0.0126741 prot_G00362 → Orthophosphate + L-Citrulline in the chloroplast. Carbamoyl-phosphate:L-ornithine carbamoyltransferase (EC 2.1.3.3), encoded by ATBay_0_1G67920. Rhea 19513, 19514; KEGG R01398; MetaNetX MNXR102137.
- Orthophosphate + L-Citrulline + 0.105617 prot_G00362 → L-Ornithine + Carbamoyl phosphate in the chloroplast. Carbamoyl-phosphate:L-ornithine carbamoyltransferase (reversible) (EC 2.1.3.3), encoded by ATBay_0_1G67920. Rhea 19513, 19514; KEGG R01398; MetaNetX MNXR102137.
- Adenosine 5-triphosphate + Aspartate + L-Citrulline + 0.723588 prot_G01200 → Adenosine 5-monophosphate + Diphosphate, Pyrophosphate + N-(L-Arginino)succinate in the chloroplast. L-Citrulline:L-aspartate ligase (AMP-forming) (EC 6.3.4.5), encoded by ATBay_0_4G31810. Rhea 10932, 10933; KEGG R01954; MetaNetX MNXR138060.
- 2 Adenosine 5-triphosphate + Bicarbonate + Ammonia + 2.31694 prot_G00865 → 2 Adenosine 5-diphosphate + Orthophosphate + 2 H+, proton + Carbamoyl phosphate in the chloroplast. rxn07456 (EC 6.3.5.5), encoded by ATBay_0_3G36840. Rhea 18029, 18030; KEGG R07641; MetaNetX MNXR96486.

Genes: At4g08870, ATBay_0_5G19140, ATBay_0_1G67920, ATBay_0_4G31810, ATBay_0_1G36850, ATBay_0_3G36840